Path2Models BMID000000141946: Chlorocyclohexane and chlorobenzene degradation
Organism: Spirochaeta caldaria (strain ATCC 51460 / DSM 7334 / H1)
2 reactions and 1 gene.
The model assigns no subsystems; reactions are grouped by the KEGG pathway of their KEGG reaction, so a group may be only a fragment of its pathway. Arrows are two-way because the pipeline did not curate directions.

- H2O + trans-dienelactone <-> H(+) + maleylacetate in the intracellular. 4-carboxymethylenebut-2-en-4-olide lactonohydrolase (EC 3.1.1.45), encoded by MetaCyc_GHIK_2515_MONOMER.
- H2O + 4-carboxylatomethylenebut-2-en-4-olide <-> H(+) + maleylacetate in the intracellular. 4-Carboxymethylenebut-2-en-4-olide lactonohydrolase (EC 3.1.1.45), encoded by MetaCyc_GHIK_2515_MONOMER.